GCA_014131695.1 (dienerlab/2026_strain_course): adenine salvage
Organism: an organism or community that the file does not name
9 reactions and 3 genes.

- PRPP + Adenine -> PPi + H+ + AMP in the cytosol. AMP:diphosphate phospho-D-ribosyltransferase (EC 2.4.2.8), encoded by CP036346_1_1416 or CP036346_1_310.
- PRPP + HYXN -> PPi + H+ + IMP in the cytosol. IMP:diphosphate phospho-D-ribosyltransferase (EC 2.4.2.8), encoded by CP036346_1_310.
- PRPP + Guanine -> PPi + H+ + GMP in the cytosol. GMP:diphosphate 5-phospho-alpha-D-ribosyltransferase (EC 2.4.2.8), encoded by CP036346_1_1416 or CP036346_1_310.
- PRPP + XAN -> PPi + H+ + XMP in the cytosol. XMP:pyrophosphate phosphoribosyltransferase (EC 2.4.2.8), encoded by CP036346_1_1446 or CP036346_1_310.
- PRPP + 5-Amino-4-imidazolecarboxyamide -> PPi + H+ + AICAR in the cytosol. 1-(5'-Phosphoribosyl)-5-amino-4-imidazolecarboxamide:pyrophosphate phosphoribosyltransferase (EC 2.4.2.7), encoded by CP036346_1_1416.
- PPi + H+ + AICAR <-> PRPP + C04051 in the cytosol. adenine phosphoribosyltransferase (EC 2.4.2.7), encoded by CP036346_1_1416.
- PRPP + Mercaptopurine <-> PPi + 6-Thioinosine 5'-monophosphate in the cytosol. 6-thioinosine 5'-monophosphate:diphosphate phospho-D-ribosyltransferase (EC 2.4.2.8), encoded by CP036346_1_310.
- PRPP + 6-Methylmercaptopurine -> PPi + 6-Methylthioinosine-5'-monophosphate in the cytosol. 6-methylthiopurine 5'-monophosphate ribonucleotide:diphosphate phospho-D-ribosyltransferase (EC 2.4.2.8), encoded by CP036346_1_310.
- PRPP + Thioguanine <-> PPi + 6-Thioguanosine monophosphate in the cytosol. 6-thioguanosine monophosphate:diphosphate phospho-D-ribosyltransferase (EC 2.4.2.8), encoded by CP036346_1_310.